Unassigned in Acinetobacter haemolyticus NIPH 261
Subsystem of AGORA2 Acinetobacter haemolyticus NIPH 261, a genome-scale metabolic model of Acinetobacter haemolyticus NIPH 261, version 2.01. It holds 4 reactions and 4 genes.

1. Propanoate:CoA ligase (AMP-forming) irreversible
   ATP + H+ + Propionate => Propinol adenylate + Diphosphate  (cytosol)
   Genes: g.31235.CDS.3025 or g.31235.CDS.678

2. Propinol Adenylate:Coa Ligase (AMP-Forming) Ec:6.2.1.17 Ec:6.2.1.1
   Propinol adenylate + CoA <=> AMP + H+ + Propanoyl-CoA  (cytosol)
   Genes: g.31235.CDS.678 or g.31235.CDS.3025
   MetaNetX MNXR5630

3. Isocitrate:NADP+ Oxidoreductase (Decarboxylating) Ec:1.1.1.42
   Isocitrate + NADP+ <=> oxalatosuccinate(3-) + H+ + NADPH  (cytosol)
   Genes: g.31235.CDS.2022 or g.31235.CDS.2559
   KEGG R01899; MetaNetX MNXR105340

4. Oxalosuccinate:NADP+ Oxidoreductase (Decarboxylating) Ec:1.1.1.42
   oxalatosuccinate(3-) + H+ => 2-Oxoglutarate + CO2  (cytosol)
   Genes: g.31235.CDS.2559 or g.31235.CDS.2022
   KEGG R00268; MetaNetX MNXR105305

Genes: g.31235.CDS.2559, g.31235.CDS.2022, g.31235.CDS.678, g.31235.CDS.3025